A KEGG organism pathway
Organism: Xanthomonas campestris pv. campestris B100 (Prokaryotes > Bacteria > other Gammaproteobacteria > Xanthomonas)
Genes are placed on KEGG's reference pathway by orthology. The organism may not use every step.

## Reaction sequence 1
Step 1: 5-Phospho-alpha-D-ribose 1-diphosphate <=> 1-(5-Phospho-D-ribosyl)-ATP. 1-(5-Phospho-D-ribosyl)-ATP + Diphosphate <=> ATP + 5-Phospho-alpha-D-ribose 1-diphosphate (R01071, EC 2.4.2.17). Catalysed by ATP phosphoribosyltransferase: xcc-b100_2095.
Step 2: 1-(5-Phospho-D-ribosyl)-ATP => Phosphoribosyl-AMP. 1-(5-Phospho-D-ribosyl)-ATP + H2O <=> Phosphoribosyl-AMP + Diphosphate (R04035, EC 3.6.1.31). Catalysed by phosphoribosyl-AMP cyclohydrolase / phosphoribosyl-ATP pyrophosphohydrolase: xcc-b100_2102.
Step 3: Phosphoribosyl-AMP => 5-(5-Phospho-D-ribosylaminoformimino)-1-(5-phosphoribosyl)-imidazole-4-carboxamide. Phosphoribosyl-AMP + H2O <=> 5-(5-Phospho-D-ribosylaminoformimino)-1-(5-phosphoribosyl)-imidazole-4-carboxamide (R04037, EC 3.5.4.19). Catalysed by phosphoribosyl-AMP cyclohydrolase / phosphoribosyl-ATP pyrophosphohydrolase: xcc-b100_2102.
Step 4: 5-(5-Phospho-D-ribosylaminoformimino)-1-(5-phosphoribosyl)-imidazole-4-carboxamide <=> N-(5'-Phospho-D-1'-ribulosylformimino)-5-amino-1-(5''-phospho-D-ribosyl)-4-imidazolecarboxamide (R04640, EC 5.3.1.16). Catalysed by phosphoribosylformimino-5-aminoimidazole carboxamide ribotide isomerase: xcc-b100_2100.
Step 5: N-(5'-Phospho-D-1'-ribulosylformimino)-5-amino-1-(5''-phospho-D-ribosyl)-4-imidazolecarboxamide => D-erythro-1-(Imidazol-4-yl)glycerol 3-phosphate. N-(5'-Phospho-D-1'-ribulosylformimino)-5-amino-1-(5''-phospho-D-ribosyl)-4-imidazolecarboxamide + L-Glutamine <=> D-erythro-1-(Imidazol-4-yl)glycerol 3-phosphate + 1-(5'-Phosphoribosyl)-5-amino-4-imidazolecarboxamide + L-Glutamate (R04558, EC 4.3.2.10). Catalysed by imidazole glycerol-phosphate synthase subunit HisF: xcc-b100_2101; imidazole glycerol-phosphate synthase subunit HisH: xcc-b100_2099.
Step 6: D-erythro-1-(Imidazol-4-yl)glycerol 3-phosphate => 3-(Imidazol-4-yl)-2-oxopropyl phosphate. D-erythro-1-(Imidazol-4-yl)glycerol 3-phosphate <=> 3-(Imidazol-4-yl)-2-oxopropyl phosphate + H2O (R03457, EC 4.2.1.19). Catalysed by imidazoleglycerol-phosphate dehydratase / histidinol-phosphatase: xcc-b100_2098.
Step 7: 3-(Imidazol-4-yl)-2-oxopropyl phosphate <=> L-Histidinol phosphate. L-Histidinol phosphate + 2-Oxoglutarate <=> 3-(Imidazol-4-yl)-2-oxopropyl phosphate + L-Glutamate (R03243, EC 2.6.1.9). Catalysed by histidinol-phosphate aminotransferase: hisC1 (xcc-b100_2097), hisC2 (xcc-b100_0909), hisC3 (xcc-b100_2691).
Step 8: L-Histidinol phosphate => L-Histidinol. L-Histidinol phosphate + H2O <=> L-Histidinol + Orthophosphate (R03013, EC 3.1.3.15). Catalysed by imidazoleglycerol-phosphate dehydratase / histidinol-phosphatase: xcc-b100_2098.
Step 9: L-Histidinol => L-Histidinal. L-Histidinol + NAD+ <=> L-Histidinal + NADH + H+ (R03012, EC 1.1.1.23). Catalysed by histidinol dehydrogenase: xcc-b100_2096.
Step 10: L-Histidinal => L-Histidine. L-Histidinal + H2O + NAD+ <=> L-Histidine + NADH + H+ (R01163, EC 1.1.1.23). Catalysed by histidinol dehydrogenase: xcc-b100_2096.

## Reaction sequence 2
Step 1: L-Histidine => Urocanate. L-Histidine <=> Urocanate + Ammonia (R01168, EC 4.3.1.3). Catalysed by histidine ammonia-lyase: xcc-b100_2681.
Step 2: Urocanate => 4-Imidazolone-5-propanoate. 4-Imidazolone-5-propanoate <=> Urocanate + H2O (R02914, EC 4.2.1.49). Catalysed by urocanate hydratase: xcc-b100_2683.
Step 3: 4-Imidazolone-5-propanoate => N-Formimino-L-glutamate. 4-Imidazolone-5-propanoate + H2O <=> N-Formimino-L-glutamate (R02288, EC 3.5.2.7). Catalysed by imidazolonepropionase: xcc-b100_2680.
Step 4: N-Formimino-L-glutamate => N-Formyl-L-glutamate. N-Formimino-L-glutamate + H2O <=> N-Formyl-L-glutamate + Ammonia (R02286, EC 3.5.3.13). Catalysed by formimidoylglutamate deiminase: xcc-b100_2679.
Step 5: N-Formyl-L-glutamate => L-Glutamate. N-Formyl-L-glutamate + H2O <=> Formate + L-Glutamate (R00525, EC 3.5.1.68). Catalysed by N-formylglutamate deformylase: xcc-b100_2682.

## Further reactions
- L-Histidine => Hercynine. L-Histidine + 3 S-Adenosyl-L-methionine + H+ <=> Hercynine + 3 S-Adenosyl-L-homocysteine (R01169, EC 2.1.1.44). Catalysed by L-histidine Nalpha-methyltransferase: xcc-b100_0187.
- Imidazole-4-acetaldehyde => Imidazole-4-acetate. Imidazole-4-acetaldehyde + NAD+ + H2O <=> Imidazole-4-acetate + NADH + H+ (R04065, EC 1.2.1.3). Catalysed by aldehyde dehydrogenase (NAD+): betB (xcc-b100_3543).
- N-Methylhistamine => Methylimidazole acetaldehyde. N-Methylhistamine + H2O + Oxygen <=> Methylimidazole acetaldehyde + Ammonia + Hydrogen peroxide (R04674, EC 1.4.3.4). Catalysed by monoamine oxidase: lao (xcc-b100_0906).

The pathway described above: Histidine metabolism - Xanthomonas campestris pv. campestris B100
KEGG pathway xca00340
Class: Metabolism > Amino acid metabolism

## Modules complete in this genome
- Histidine biosynthesis, PRPP => histidine (M00026)
- Histidine degradation, histidine => N-formiminoglutamate => glutamate (M00045)
